Folate biosynthesis in an organism or community that the file does not name
Subsystem of bin17.fa_assembly.RAST.mdl (vicru93/Community-scale-metabolic-modelling-in-AD), a genome-scale metabolic model of an organism or community that the file does not name. It holds 17 reactions and 27 genes.
The model file names no subsystems; reactions are grouped by the subsystem or pathway that their identifiers have in BiGG, VMH, KEGG or MetaCyc, so a group may be only a fragment of its pathway.

- L-Glutamine + Chorismate <=> L-Glutamate + ADC in the cytosol. chorismate:L-glutamine aminotransferase (EC 2.6.1.85), encoded by bin17.fa_assembly.RAST.CDS.715_mRNA and bin17.fa_assembly.RAST.CDS.1950 and bin17.fa_assembly.RAST.CDS.715.
- ATP + L-Glutamate + Dihydropteroate => ADP + Phosphate + H+ + Dihydrofolate in the cytosol. 7,8-dihydropteroate:L-glutamate ligase (ADP-forming) (EC 6.3.2.17, 6.3.2.12), encoded by bin17.fa_assembly.RAST.CDS.16.
- ATP + L-Glutamate + Tetrahydrofolate => ADP + Phosphate + H+ + THF-L-glutamate in the cytosol. Tetrahydrofolate:L-glutamate gamma-ligase (ADP-forming) (EC 6.3.2.17), encoded by bin17.fa_assembly.RAST.CDS.16.
- ADC => Pyruvate + H+ + ABEE in the cytosol. 4-amino-4-deoxychorismate pyruvate-lyase (EC 4.1.3.38), encoded by bin17.fa_assembly.RAST.CDS.811 and bin17.fa_assembly.RAST.CDS.811_mRNA.
- ABEE + 2-Amino-4-hydroxy-6-hydroxymethyl-7-8-dihydropteridinediphosphate => PPi + H+ + Dihydropteroate in the cytosol. 2-amino-4-hydroxy-6-hydroxymethyl-7,8-dihydropteridine-diphosphate:4-aminobenzoate 2-amino-4-hydroxydihydropteridine-6-methenyltransferase (EC 2.5.1.15), encoded by (bin17.fa_assembly.RAST.CDS.107 and bin17.fa_assembly.RAST.CDS.107_mRNA) or (bin17.fa_assembly.RAST.CDS.1865_mRNA and bin17.fa_assembly.RAST.CDS.1865 and bin17.fa_assembly.RAST.CDS.596 and bin17.fa_assembly.RAST.CDS.596_mRNA).
- ABEE + 6-hydroxymethyl dihydropterin <=> H2O + Dihydropteroate in the cytosol. 2-amino-4-hydroxy-6-hydroxymethyl-7,8-dihydropteridine:4-aminobenzoate 2-amino-4-hydroxydihydropteridine-6-methenyltransferase (EC 2.5.1.15), encoded by (bin17.fa_assembly.RAST.CDS.107 and bin17.fa_assembly.RAST.CDS.107_mRNA) or (bin17.fa_assembly.RAST.CDS.1865_mRNA and bin17.fa_assembly.RAST.CDS.1865 and bin17.fa_assembly.RAST.CDS.596 and bin17.fa_assembly.RAST.CDS.596_mRNA).
- H2O + GTP => Formamidopyrimidine nucleoside triphosphate in the cytosol. GTP 8,9-hydrolase (EC 3.5.4.16), encoded by bin17.fa_assembly.RAST.CDS.892.
- H2O + Formamidopyrimidine nucleoside triphosphate <=> Formate + H+ + 2,5-Diaminopyrimidine nucleoside triphosphate in the cytosol. formamidopyrimidine nucleoside triphosphate amidohydrolase (EC 3.5.4.16), encoded by bin17.fa_assembly.RAST.CDS.892.
- 2,5-Diaminopyrimidine nucleoside triphosphate <=> 2,5-Diamino-6-(5'-triphosphoryl-3',4'-trihydroxy-2'-oxopentyl)- amino-4-oxopyrimidine in the cytosol. 2,5-Diaminopyrimidine nucleoside triphosphate mutase (EC 3.5.4.16), encoded by bin17.fa_assembly.RAST.CDS.892 or (bin17.fa_assembly.RAST.CDS.2172_mRNA and bin17.fa_assembly.RAST.CDS.2172 and bin17.fa_assembly.RAST.CDS.2173 and bin17.fa_assembly.RAST.CDS.2173_mRNA).
- 2,5-Diamino-6-(5'-triphosphoryl-3',4'-trihydroxy-2'-oxopentyl)- amino-4-oxopyrimidine => H2O + 7,8-Dihydroneopterin 3'-triphosphate in the cytosol. 2-Amino-4-hydroxy-6-(erythro-1,2,3-trihydroxypropyl) dihydropteridine triphosphate hydrolase (EC 3.5.4.16), encoded by bin17.fa_assembly.RAST.CDS.892 or bin17.fa_assembly.RAST.CDS.31.
- 3 H2O + 7,8-Dihydroneopterin 3'-triphosphate => 3 Phosphate + 3 H+ + Dihydroneopterin in the cytosol. 2-Amino-4-hydroxy-6-(erythro-1,2,3-trihydroxypropyl) dihydropteridine triphosphate phosphohydrolase (alkaline optimum) (EC 3.1.3.1), encoded by bin17.fa_assembly.RAST.CDS.1295 and bin17.fa_assembly.RAST.CDS.1295_mRNA.
- Dihydroneopterin <=> Glycolaldehyde + 6-hydroxymethyl dihydropterin in the cytosol. 2-amino-4-hydroxy-6-(D-erythro-1,2,3-trihydroxypropyl)-7,8-dihydropteridine glycolaldehyde-lyase (EC 4.1.2.25), encoded by bin17.fa_assembly.RAST.CDS.1092_mRNA and bin17.fa_assembly.RAST.CDS.1092.
- ATP + 6-hydroxymethyl dihydropterin => AMP + H+ + 2-Amino-4-hydroxy-6-hydroxymethyl-7-8-dihydropteridinediphosphate in the cytosol. ATP:2-amino-4-hydroxy-6-hydroxymethyl-7,8-dihydropteridine 6'-pyrophosphotransferase (EC 2.7.6.3), encoded by bin17.fa_assembly.RAST.CDS.1865_mRNA and bin17.fa_assembly.RAST.CDS.1865 and bin17.fa_assembly.RAST.CDS.596 and bin17.fa_assembly.RAST.CDS.596_mRNA.
- H2O + 7,8-Dihydroneopterin 3'-triphosphate <=> H+ + Acetaldehyde + Triphosphate + 2-amino-4-oxo-3,4,5,6,7,8-hexahydropteridine-6-carboxylate in the cytosol. 7,8-dihydroneopterin 3'-triphosphate acetaldehyde-lyase (6-carboxy-5,6,7,8-tetrahydropterin and triphosphate-forming) (EC 4.1.2.50), encoded by bin17.fa_assembly.RAST.CDS.366 and bin17.fa_assembly.RAST.CDS.366_mRNA.
- 2 NADP + Base Q <=> 2 NADPH + 3 H+ + 7-Cyano-7-deazaguanine in the cytosol. 7-aminomethyl-7-carbaguanine:NADP+ oxidoreductase (EC 1.7.1.13), encoded by bin17.fa_assembly.RAST.CDS.2012_mRNA and bin17.fa_assembly.RAST.CDS.2012.
- NADH + H+ + Dihydrobiopterin <=> NAD + Tetrahydrobiopterin in the cytosol. 5,6,7,8-tetrahydrobiopterin:NAD+ oxidoreductase (EC 1.5.1.34, 1.6.99.7), encoded by bin17.fa_assembly.RAST.CDS.1265.
- NADP + Tetrahydrobiopterin => NADPH + H+ + Dihydrobiopterin in the cytosol. 5,6,7,8-tetrahydrobiopterin:NADP+ oxidoreductase (EC 1.5.1.34), encoded by bin17.fa_assembly.RAST.CDS.1265.

Genes: bin17.fa_assembly.RAST.CDS.107, bin17.fa_assembly.RAST.CDS.107_mRNA, bin17.fa_assembly.RAST.CDS.1865_mRNA, bin17.fa_assembly.RAST.CDS.1865, bin17.fa_assembly.RAST.CDS.596, bin17.fa_assembly.RAST.CDS.596_mRNA, bin17.fa_assembly.RAST.CDS.1092_mRNA, bin17.fa_assembly.RAST.CDS.1092, bin17.fa_assembly.RAST.CDS.892, bin17.fa_assembly.RAST.CDS.31, bin17.fa_assembly.RAST.CDS.2172_mRNA, bin17.fa_assembly.RAST.CDS.2172, bin17.fa_assembly.RAST.CDS.2173, bin17.fa_assembly.RAST.CDS.2173_mRNA, bin17.fa_assembly.RAST.CDS.1295, bin17.fa_assembly.RAST.CDS.1295_mRNA, bin17.fa_assembly.RAST.CDS.1265, bin17.fa_assembly.RAST.CDS.811, bin17.fa_assembly.RAST.CDS.811_mRNA, bin17.fa_assembly.RAST.CDS.715_mRNA, bin17.fa_assembly.RAST.CDS.1950, bin17.fa_assembly.RAST.CDS.715, bin17.fa_assembly.RAST.CDS.16, bin17.fa_assembly.RAST.CDS.2012_mRNA, bin17.fa_assembly.RAST.CDS.2012, bin17.fa_assembly.RAST.CDS.366, bin17.fa_assembly.RAST.CDS.366_mRNA